filtered-Reactions.tbl (DriesClose/Validation-PaRMMoSaHN): L-glutamine biosynthesis III
Organism: an organism or community that the file does not name
17 reactions and 6 genes.

reaction | equation | compartment | EC | gene rule | PMID
rxn00151_c0: ATP:pyruvate,phosphate phosphotransferase | Pyruvate + ATP + Phosphate -> 2 H+ + AMP + PPi + Phosphoenolpyruvate | cytosol | 2.7.9.1 | OCPOBL_02705 | -
rxn00256_c0: acetyl-CoA:oxaloacetate C-acetyltransferase (thioester-hydrolysing) | H2O + Acetyl-CoA + Oxaloacetate -> H+ + CoA + Citrate | cytosol | 2.3.3.3, 2.3.3.16, 2.3.3.1, 4.1.3.7 | OCPOBL_08480 | -
rxn00973_c0: citrate hydroxymutase | Citrate <-> Isocitrate | cytosol | 4.2.1.3, 4.2.1.4 | OCPOBL_09740 or OCPOBL_16570 | -
rxn00198_c0: Isocitrate:NADP+ oxidoreductase (decarboxylating) | NADP + Isocitrate -> CO2 + 2-Oxoglutarate + NADPH | cytosol | 1.1.1.42 | OCPOBL_08470 | -
rxn05760_c0: L-Glutamate:ferredoxin oxidoreductase (transaminating) | 2 H+ + 2-Oxoglutarate + L-Glutamine + 2 Reducedferredoxin -> 2 L-Glutamate + 2 Oxidizedferredoxin | cytosol | 1.4.7.1 | OCPOBL_18780 | -
rxn01387_c0: Isocitrate:NADP+ oxidoreductase (decarboxylating) | NADP + Isocitrate <-> H+ + NADPH + Oxalosuccinate | cytosol | 1.1.1.42 | OCPOBL_08470 | -
rxn00199_c0: oxalosuccinate carboxy-lyase (2-oxoglutarate-forming) | H+ + Oxalosuccinate -> CO2 + 2-Oxoglutarate | cytosol | 1.1.1.42 | OCPOBL_08470 | -
rxn15278_c0: Isocitrate:NADP+ oxidoreductase | NADP + D-threo-Isocitric acid <-> H+ + NADPH + Oxalosuccinate | cytosol | 1.1.1.42 | OCPOBL_08470 | -
rxn15279_c0: Isocitrate:NADP+ oxidoreductase | NADP + D-erythro-Isocitric acid <-> H+ + NADPH + Oxalosuccinate | cytosol | 1.1.1.42 | OCPOBL_08470 | -
rxn01388_c0: isocitrate hydro-lyase (cis-aconitate-forming) | Isocitrate <-> H2O + cis-Aconitate | cytosol | 4.2.1.3, 4.2.1.4 | OCPOBL_09740 or OCPOBL_16570 | -
rxn00974_c0: citrate hydro-lyase (cis-aconitate-forming) | Citrate <-> H2O + cis-Aconitate | cytosol | 4.2.1.3, 4.2.1.4 | OCPOBL_09740 or OCPOBL_16570 | -
rxn15280_c0: isocitrate hydro-lyase (cis-aconitate-forming) | D-threo-Isocitric acid <-> H2O + cis-Aconitate | cytosol | 4.2.1.3, 4.2.1.4 | OCPOBL_09740 or OCPOBL_16570 | -
rxn15281_c0: isocitrate hydro-lyase (cis-aconitate-forming) | D-erythro-Isocitric acid <-> H2O + cis-Aconitate | cytosol | 4.2.1.3, 4.2.1.4 | OCPOBL_09740 or OCPOBL_16570 | -
rxn15171_c0: citrate hydroxymutase | Citrate <-> D-threo-Isocitric acid | cytosol | 4.2.1.3, 4.2.1.4 | OCPOBL_09740 or OCPOBL_16570 | -
rxn15022_c0: Isocitrate:NADP+ oxidoreductase (decarboxylating) | NADP + D-threo-Isocitric acid -> CO2 + 2-Oxoglutarate + NADPH | cytosol | 1.1.1.42 | OCPOBL_08470 | -
rxn15172_c0: citrate hydroxymutase | Citrate <-> D-erythro-Isocitric acid | cytosol | 4.2.1.3, 4.2.1.4 | OCPOBL_09740 or OCPOBL_16570 | -
rxn15023_c0: Isocitrate:NADP+ oxidoreductase (decarboxylating) | NADP + D-erythro-Isocitric acid -> CO2 + 2-Oxoglutarate + NADPH | cytosol | 1.1.1.42 | OCPOBL_08470 | -